Cofactor and Prosthetic Group Biosynthesis in an organism or community that the file does not name
Subsystem of SRR9220238.asm1 (Gibbons-Lab/2021_microbiome_course_data), a genome-scale metabolic model of an organism or community that the file does not name. It holds 97 reactions and 68 genes.
The model file names no subsystems; reactions are grouped by the subsystem or pathway that their identifiers have in BiGG, VMH, KEGG or MetaCyc, so a group may be only a fragment of its pathway.

1. 4-amino-4-deoxychorismate synthase, EC 2.6.1.85
   Chorismate + L-Glutamine → 4-amino-4-deoxychorismate + L-Glutamate  (cytosol)
   Genes: k141_20_52 or k141_22_462 or (k141_20_52 and k141_22_462)

2. 4-aminobenzoate synthase, EC 4.1.3.38
   4-amino-4-deoxychorismate → 4-Aminobenzoate + H+ + Pyruvate  (cytosol)
   Genes: k141_20_52 or k141_22_268

3. Dihydropteroate synthase, EC 2.5.1.15
   4-Aminobenzoate + 6-hydroxymethyl-dihydropterin pyrophosphate → Dihydropteroate + Diphosphate  (cytosol)
   Genes: k141_23_27

4. Dihydrofolate synthase, EC 6.3.2.12, 6.3.2.17
   ATP + Dihydropteroate + L-Glutamate → ADP + 7,8-Dihydrofolate + H+ + Phosphate  (cytosol)
   Genes: k141_15_116

5. Dihydrofolate reductase, EC 1.5.1.3
   7,8-Dihydrofolate + H+ + NADPH ⇌ NADP+ + 5,6,7,8-Tetrahydrofolate  (cytosol)
   Genes: k141_23_27 or k141_23_50 or k141_23_51

6. 1-deoxy-D-xylulose 5-phosphate synthase, EC 2.2.1.7
   Glyceraldehyde 3-phosphate + H+ + Pyruvate → CO2 + 1-deoxy-D-xylulose 5-phosphate  (cytosol)
   Genes: k141_22_49

7. 1-deoxy-D-xylulose reductoisomerase, EC 1.1.1.267
   1-deoxy-D-xylulose 5-phosphate + H+ + NADPH → 2-C-methyl-D-erythritol 4-phosphate + NADP+  (cytosol)
   Genes: k141_15_198

8. 2-C-methyl-D-erythritol 4-phosphate cytidylyltransferase, EC 2.7.7.60
   2-C-methyl-D-erythritol 4-phosphate + CTP + H+ → 4-(cytidine 5'-diphospho)-2-C-methyl-D-erythritol + Diphosphate  (cytosol)
   Genes: k141_23_180

9. 4-(cytidine 5'-diphospho)-2-C-methyl-D-erythritol kinase, EC 2.7.1.148
   4-(cytidine 5'-diphospho)-2-C-methyl-D-erythritol + ATP → 2-phospho-4-(cytidine 5'-diphospho)-2-C-methyl-D-erythritol + ADP + H+  (cytosol)
   Genes: k141_20_6

10. 2-C-methyl-D-erythritol 2,4-cyclodiphosphate synthase, EC 4.6.1.12
   2-phospho-4-(cytidine 5'-diphospho)-2-C-methyl-D-erythritol → 2-C-methyl-D-erythritol 2,4-cyclodiphosphate + CMP  (cytosol)
   Genes: k141_22_229

11. 2C-methyl-D-erythritol 2,4 cyclodiphosphate dehydratase
   2-C-methyl-D-erythritol 2,4-cyclodiphosphate + NADH → 1-hydroxy-2-methyl-2-(E)-butenyl 4-diphosphate + H2O + NAD+  (cytosol)
   Genes: k141_15_197

12. 1-hydroxy-2-methyl-2-(E)-butenyl 4-diphosphate reductase (dmpp), EC 1.17.1.2
   1-hydroxy-2-methyl-2-(E)-butenyl 4-diphosphate + H+ + NADH → Dimethylallyl diphosphate + H2O + NAD+  (cytosol)
   Genes: k141_15_110 or k141_22_234

13. Dimethylallyltranstransferase, EC 2.5.1.1
   Dimethylallyl diphosphate + Isopentenyl diphosphate → Geranyl diphosphate + Diphosphate  (cytosol)
   Genes: k141_15_50

14. Geranyltranstransferase, EC 2.5.1.10
   Geranyl diphosphate + Isopentenyl diphosphate → Farnesyl diphosphate + Diphosphate  (cytosol)
   Genes: k141_15_194 or k141_15_50

15. Octaprenyl pyrophosphate synthase, EC 2.5.1.90
   Farnesyl diphosphate + 5 Isopentenyl diphosphate → All-trans-Octaprenyl diphosphate + 5 Diphosphate  (cytosol)
   Genes: k141_15_50

16. 1,4-dihydroxy-2-naphthoate octaprenyltransferase
   1,4-Dihydroxy-2-naphthoate + All-trans-Octaprenyl diphosphate → 2-Demethylmenaquinone 8 + CO2 + H+ + Diphosphate  (cytosol)
   Genes: k141_23_62

17. S-adenosylmethione:2-demethylmenaquinone methyltransferase
   2-Demethylmenaquinone 8 + S-Adenosyl-L-methionine → S-Adenosyl-L-homocysteine + H+ + Menaquinone 8  (cytosol)

18. 1,4-dihydroxy-2-naphthoate octaprenyltransferase, EC 2.5.1.74
   1,4-Dihydroxy-2-naphthoate + H+ + All-trans-Octaprenyl diphosphate → 2-Demethylmenaquinol 8 + CO2 + Diphosphate  (cytosol)
   Genes: k141_23_62

19. Hydroxybenzoate octaprenyltransferase, EC 2.5.1.39
   4-Hydroxybenzoate + All-trans-Octaprenyl diphosphate → 3-Octaprenyl-4-hydroxybenzoate + Diphosphate  (cytosol)

20. Octaprenyl-hydroxybenzoate decarboxylase, EC 4.1.1.98
   3-Octaprenyl-4-hydroxybenzoate + H+ → 2-Octaprenylphenol + CO2  (cytosol)

21. 2-Octaprenylphenol hydroxylase
   2-Octaprenylphenol + 0.5 O2 → 2-Octaprenyl-6-hydroxyphenol  (cytosol)
   Genes: k141_23_343

22. Undecaprenyl diphosphate synthase, EC 2.5.1.31
   Farnesyl diphosphate + 8 Isopentenyl diphosphate + H+ → 8 Diphosphate + Undecaprenyl diphosphate  (cytosol)
   Genes: k141_15_194 or (k141_15_194 and k141_15_50)

23. 1-hydroxy-2-methyl-2-(E)-butenyl 4-diphosphate reductase (ipdp), EC 1.17.1.2
   1-hydroxy-2-methyl-2-(E)-butenyl 4-diphosphate + H+ + NADH → H2O + Isopentenyl diphosphate + NAD+  (cytosol)
   Genes: k141_15_110 or k141_22_234

24. Thiazole phosphate synthesis
   ATP + L-Cysteine + 1-deoxy-D-xylulose 5-phosphate + L-Tyrosine → 4-Hydroxy-benzyl alcohol + 4-Methyl-5-(2-phosphoethyl)-thiazole + L-Alanine + AMP + CO2 + H2O + H+ + Diphosphate  (cytosol)
   Genes: k141_22_279 or k141_23_377 or k141_23_378 or (k141_22_279 and k141_23_377) or (k141_22_279 and k141_23_376 and k141_23_378)

25. Thiamine-phosphate diphosphorylase, EC 2.5.1.3
   2-Methyl-4-amino-5-hydroxymethylpyrimidine diphosphate + 4-Methyl-5-(2-phosphoethyl)-thiazole + H+ → Diphosphate + Thiamin monophosphate  (cytosol)
   Genes: k141_15_186 or k141_22_339

26. Thiamine-phosphate kinase, EC 2.7.4.16
   ATP + Thiamin monophosphate → ADP + Thiamine diphosphate  (cytosol)

27. Thiamin pyrophosphatase, EC 3.6.1.-, 3.6.1.15
   H2O + Thiamine diphosphate → H+ + Phosphate + Thiamin monophosphate  (cytosol)
   Genes: k141_23_222

28. Alanine transaminase
   L-Alanine + Pyridoxal 5'-phosphate → Pyridoxamine 5'-phosphate + Pyruvate  (cytosol)
   Genes: k141_22_479

29. Hypothetical enyme, EC 3.1.3.74
   H2O + Pyridoxamine 5'-phosphate → Phosphate + Pyridoxamine  (cytosol)

30. Pyridoxamine kinase, EC 2.7.1.35
   ATP + Pyridoxamine → ADP + H+ + Pyridoxamine 5'-phosphate  (cytosol)
   Genes: k141_22_154

31. Glutamyl-tRNA synthetase, EC 6.1.1.17, 6.1.1.24
   ATP + L-Glutamate + TRNA (Glu) → AMP + L-Glutamyl-tRNA(Glu) + Diphosphate  (cytosol)
   Genes: k141_23_272

32. Glutamyl-tRNA reductase, EC 1.2.1.70
   L-Glutamyl-tRNA(Glu) + H+ + NADPH → L-Glutamate 1-semialdehyde + NADP+ + TRNA (Glu)  (cytosol)

33. GSEALD
   L-Glutamate 1-semialdehyde + H2O + NADP+ → L-Glutamate + 2 H+ + NADPH  (cytosol)

34. Pyridoxal 5-phosphate synthase, EC 4.3.3.6
   Glyceraldehyde 3-phosphate + L-Glutamine + D-Ribulose 5-phosphate ⇌ L-Glutamate + 3 H2O + H+ + Phosphate + Pyridoxal 5'-phosphate  (cytosol)
   Genes: k141_16_100 or (k141_16_100 and k141_16_101)

35. D-alanine transaminase
   D-Alanine + Pyridoxal 5'-phosphate → Pyridoxamine 5'-phosphate + Pyruvate  (cytosol)
   Genes: k141_22_479

36. 4-amino-2-methyl-5-phosphomethylpyrimidine synthetase
   5-amino-1-(5-phospho-D-ribosyl)imidazole + H2O + NAD+ → 4-Amino-2-methyl-5-phosphomethylpyrimidine + 2 Formate + 3 H+ + NADH  (cytosol)
   Genes: k141_22_339

37. Phosphomethylpyrimidine kinase, EC 2.7.4.7
   4-Amino-2-methyl-5-phosphomethylpyrimidine + ATP → 2-Methyl-4-amino-5-hydroxymethylpyrimidine diphosphate + ADP  (cytosol)
   Genes: k141_15_186 or k141_22_154

38. 5-amino-6-(5-phosphoribosylamino)uracil reductase, EC 1.1.1.193
   5-Amino-6-(5'-phosphoribosylamino)uracil + H+ + NADPH → 5-Amino-6-(5'-phosphoribitylamino)uracil + NADP+  (cytosol)
   Genes: k141_23_20

39. Pyrimidine phosphatase, EC 3.1.3.-, 3.1.3.104
   5-Amino-6-(5'-phosphoribitylamino)uracil + H2O → 4-(1-D-Ribitylamino)-5-aminouracil + Phosphate  (cytosol)
   Genes: k141_15_21

40. Riboflavin synthase, EC 2.5.1.78, 2.5.1.9
   4-(1-D-Ribitylamino)-5-aminouracil + 3,4-dihydroxy-2-butanone 4-phosphate → 6,7-Dimethyl-8-(1-D-ribityl)lumazine + 2 H2O + Phosphate  (cytosol)

41. Riboflavin synthase, EC 2.5.1.9
   2 6,7-Dimethyl-8-(1-D-ribityl)lumazine → 4-(1-D-Ribitylamino)-5-aminouracil + Riboflavin C17H20N4O6  (cytosol)

42. Riboflavin kinase, EC 2.7.1.26
   ATP + Riboflavin C17H20N4O6 → ADP + FMN C17H19N4O9P + H+  (cytosol)
   Genes: k141_23_88

43. FMN adenylyltransferase, EC 2.7.7.2
   ATP + FMN C17H19N4O9P + H+ → FAD + Diphosphate  (cytosol)
   Genes: k141_23_88

44. 3,4-Dihydroxy-2-butanone-4-phosphate synthase, EC 4.1.99.12
   D-Ribulose 5-phosphate → 3,4-dihydroxy-2-butanone 4-phosphate + Formate  (cytosol)

45. Erythrose 4-phosphate dehydrogenase, EC 1.2.1.72
   D-Erythrose 4-phosphate + H2O + NAD+ ⇌ 4-Phospho-D-erythronate + 2 H+ + NADH  (cytosol)
   Genes: k141_15_108

46. Erythronate 4-phosphate (4per) dehydrogenase, EC 1.1.1.290
   4-Phospho-D-erythronate + NAD+ ⇌ H+ + NADH + 2-Oxo-3-hydroxy-4-phosphobutanoate  (cytosol)
   Genes: k141_15_140 or k141_23_136

47. R01195
   Reduced ferredoxin + H+ + NADP+ → Oxidized ferredoxin + NADPH  (cytosol)
   Genes: k141_20_69

48. GDP diphosphokinase, EC 2.7.6.5
   ATP + GDP → AMP + H+ + Guanosine 3',5'-bis(diphosphate)  (cytosol)
   Genes: k141_15_36 or k141_15_66

49. Guanosine-3',5'-bis(diphosphate) 3'-diphosphatase, EC 3.1.7.2
   H2O + Guanosine 3',5'-bis(diphosphate) → GDP + Diphosphate  (cytosol)
   Genes: k141_15_36 or k141_15_66

50. Glutathione oxidoreductase, EC 1.8.1.7
   Oxidized glutathione + H+ + NADPH ⇌ 2 Reduced glutathione + NADP+  (cytosol)

51. Glutathione hydralase (periplasmic), EC 3.4.19.13
   Reduced glutathione + H2O → Cys Gly + L-Glutamate  (periplasm)

52. GTP cyclohydrolase I, EC 3.5.4.16
   GTP + H2O → 2-Amino-4-hydroxy-6-(erythro-1,2,3-trihydroxypropyl)dihydropteridine triphosphate + Formate + H+  (cytosol)
   Genes: k141_23_28

53. Dihydroneopterin triphosphate pyrophosphatase, EC 3.6.1.67
   2-Amino-4-hydroxy-6-(erythro-1,2,3-trihydroxypropyl)dihydropteridine triphosphate + H2O → Dihydroneopterin monophosphate + H+ + Diphosphate  (cytosol)
   Genes: k141_21_22 or k141_22_19 or k141_8_3

54. Dihydroneopterin monophosphate dephosphorylase, EC 3.6.1.-
   Dihydroneopterin monophosphate + H2O → Dihydroneopterin + Phosphate  (cytosol)
   Genes: k141_19_17 or k141_21_22 or k141_22_19 or k141_8_3

55. Dihydroneopterin aldolase reversible, EC 4.1.2.25
   Dihydroneopterin ⇌ 6-hydroxymethyl dihydropterin + Glycolaldehyde  (cytosol)
   Genes: k141_23_26

56. 6-hydroxymethyl-dihydropterin pyrophosphokinase, EC 2.7.6.3
   6-hydroxymethyl dihydropterin + ATP → 6-hydroxymethyl-dihydropterin pyrophosphate + AMP + H+  (cytosol)
   Genes: k141_23_26 or k141_23_27

57. GTP diphosphokinase, EC 2.7.6.5
   ATP + GTP → AMP + Guanosine 3'-diphosphate 5'-triphosphate + H+  (cytosol)
   Genes: k141_15_36 or k141_15_66

58. Guanosine 3'-diphosphate 5'-triphosphate 3'-diphosphatase, EC 3.1.7.2
   Guanosine 3'-diphosphate 5'-triphosphate + H2O → GTP + Diphosphate  (cytosol)
   Genes: k141_15_36

59. Guanosine-5'-triphosphate,3'-diphosphate diphosphatase, EC 3.6.1.11, 3.6.1.40
   Guanosine 3'-diphosphate 5'-triphosphate + H2O → H+ + Phosphate + Guanosine 3',5'-bis(diphosphate)  (cytosol)
   Genes: k141_15_261 or k141_22_207

60. Hydroxyethylthiazole kinase, EC 2.7.1.50
   4-Methyl-5-(2-hydroxyethyl)-thiazole + ATP → 4-Methyl-5-(2-phosphoethyl)-thiazole + ADP + H+  (cytosol)
   Genes: k141_15_184

61. Hydroxymethylpyrimidine kinase (ATP), EC 2.7.1.49
   4-Amino-5-hydroxymethyl-2-methylpyrimidine + ATP → 4-Amino-2-methyl-5-phosphomethylpyrimidine + ADP + H+  (cytosol)
   Genes: k141_15_186

62. Lipoyl-adenylate protein ligase
   Lipoyl-AMP → AMP + Lipoate (protein bound)  (cytosol)
   Genes: k141_4_13

63. L threonine kinase, EC 2.7.1.177
   ATP + L-Threonine → ADP + H+ + L-Threonine O-3-phosphate  (cytosol)
   Genes: k141_20_53

64. NAD diphosphatase, EC 3.6.1.22, 3.6.1.9
   H2O + NAD+ → AMP + 2 H+ + NMN  (cytosol)
   Genes: k141_22_540 or k141_4_7

65. Nicotinamide-nucleotide adenylyltransferase, EC 2.7.7.1, 2.7.7.18
   ATP + H+ + NMN → NAD+ + Diphosphate  (cytosol)
   Genes: k141_22_476

66. NAD kinase, EC 2.7.1.23
   ATP + NAD+ → ADP + H+ + NADP+  (cytosol)
   Genes: k141_22_500

67. NAD synthase (nh3), EC 6.3.1.5, 6.3.5.1
   ATP + Deamino-NAD+ + Ammonium → AMP + H+ + NAD+ + Diphosphate  (cytosol)
   Genes: k141_15_19

68. Nicotinamidase, EC 3.5.1.19
   H2O + Nicotinamide → Nicotinate + Ammonium  (cytosol)
   Genes: k141_22_395

69. Nicotinic acid mononucleotide pyrophosphorylase, EC 6.3.4.21
   ATP + H2O + Nicotinate + 5-Phospho-alpha-D-ribose 1-diphosphate → ADP + Nicotinate D-ribonucleotide + Phosphate + Diphosphate  (cytosol)
   Genes: k141_23_220

70. Naphthoate synthase, EC 4.1.3.36
   O-Succinylbenzoyl-CoA → CoA + 1,4-Dihydroxy-2-naphthoate  (cytosol)

71. PDBL_3
   Dihydroxyacetone phosphate + L-Glutamine + D-Ribulose 5-phosphate → L-Glutamate + 3 H2O + H+ + Phosphate + Pyridoxal 5'-phosphate  (cytosol)
   Genes: k141_16_100 and k141_16_101

72. PDBL_4
   Dihydroxyacetone phosphate + L-Glutamine + Alpha-D-Ribose 5-phosphate → L-Glutamate + 3 H2O + H+ + Phosphate + Pyridoxal 5'-phosphate  (cytosol)
   Genes: k141_16_100 and k141_16_101

73. Porphobilinogen synthase, EC 4.2.1.24
   2 5-Amino-4-oxopentanoate → 2 H2O + H+ + Porphobilinogen  (cytosol)

74. Hydroxymethylbilane synthase, EC 2.5.1.61, 4.3.1.8
   H2O + 4 Porphobilinogen → Hydroxymethylbilane + 4 Ammonium  (cytosol)

75. Uroporphyrinogen-III synthase, EC 4.2.1.75
   Hydroxymethylbilane → H2O + Uroporphyrinogen III  (cytosol)

76. Uroporphyrinogen decarboxylase (uroporphyrinogen III), EC 4.1.1.37
   4 H+ + Uroporphyrinogen III → 4 CO2 + Coproporphyrinogen III  (cytosol)

77. Coproporphyrinogen oxidase (O2 required), EC 1.3.3.3
   Coproporphyrinogen III + 2 H+ + O2 → 2 CO2 + 2 H2O + Protoporphyrinogen IX  (cytosol)
   Genes: k141_22_316

78. Protoporphyrinogen oxidase (aerobic), EC 1.3.3.4
   1.5 O2 + Protoporphyrinogen IX → 3 H2O + Protoporphyrin  (cytosol)

79. Ferrochelatase, EC 4.99.1.1
   Fe2+ + Protoporphyrin → 2 H+ + Protoheme  (cytosol)

80. Oxygen Independent coproporphyrinogen-III oxidase, EC 1.3.98.3, 1.3.99.22
   2 S-Adenosyl-L-methionine + Coproporphyrinogen III → 2 CO2 + 2 5'-Deoxyadenosine + 2 L-Methionine + Protoporphyrinogen IX  (cytosol)
   Genes: k141_22_316

81. 5'-deoxyadenosine nuclosidase
   5'-Deoxyadenosine + H2O → 5'-deoxyribose + Adenine  (cytosol)

82. Pyridoxine kinase, EC 2.7.1.35
   ATP + Pyridoxine → ADP + H+ + Pyridoxine 5'-phosphate  (cytosol)
   Genes: k141_22_154

83. Pyridoxine 5'-phosphate oxidase (anaerboic
   NAD+ + Pyridoxine 5'-phosphate → H+ + NADH + Pyridoxal 5'-phosphate  (cytosol)

84. Tyrosine lyase, EC 4.1.99.19
   S-Adenosyl-L-methionine + NADPH + L-Tyrosine → P-Cresol + 5'-Deoxyadenosine + Dehydroglycine + H+ + L-Methionine + NADP+  (cytosol)
   Genes: k141_23_378

85. Aspartate 1-decarboxylase, EC 4.1.1.11, 4.1.1.15
   L-Aspartate + H+ → Beta-Alanine + CO2  (cytosol)

86. Pantothenate synthase, EC 6.3.2.1
   Beta-Alanine + ATP + (R)-Pantoate → AMP + H+ + (R)-Pantothenate + Diphosphate  (cytosol)
   Genes: k141_22_436

87. Pantothenate kinase, EC 2.7.1.33
   ATP + (R)-Pantothenate → D-4'-Phosphopantothenate + ADP + H+  (cytosol)
   Genes: k141_22_9

88. Phosphopantothenate-cysteine ligase, EC 6.3.2.5
   D-4'-Phosphopantothenate + CTP + L-Cysteine → N-((R)-4-Phosphopantothenoyl)-L-cysteine + CMP + H+ + Diphosphate  (cytosol)
   Genes: k141_22_10

89. Phosphopantothenoylcysteine decarboxylase, EC 4.1.1.36
   N-((R)-4-Phosphopantothenoyl)-L-cysteine + H+ → CO2 + Pantetheine 4'-phosphate  (cytosol)
   Genes: k141_22_10

90. Pantetheine-phosphate adenylyltransferase, EC 2.7.7.3
   ATP + H+ + Pantetheine 4'-phosphate → Dephospho-CoA + Diphosphate  (cytosol)
   Genes: k141_22_235 or k141_23_226

91. Dephospho-CoA kinase, EC 2.7.1.24
   ATP + Dephospho-CoA → ADP + CoA + H+  (cytosol)
   Genes: k141_22_235

92. 3-methyl-2-oxobutanoate hydroxymethyltransferase, EC 2.1.2.11
   3-Methyl-2-oxobutanoate + H2O + 5,10-Methylenetetrahydrofolate → 2-Dehydropantoate + 5,6,7,8-Tetrahydrofolate  (cytosol)

93. 2-dehydropantoate 2-reductase, EC 1.1.1.169
   2-Dehydropantoate + H+ + NADPH → NADP+ + (R)-Pantoate  (cytosol)
   Genes: k141_20_90 or k141_20_91 or k141_22_35

94. Quinolinate synthase, EC 2.5.1.72
   Dihydroxyacetone phosphate + Iminoaspartate → 2 H2O + Phosphate + Quinolinate  (cytosol)

95. Nicotinate-nucleotide diphosphorylase (carboxylating), EC 2.4.2.19
   2 H+ + 5-Phospho-alpha-D-ribose 1-diphosphate + Quinolinate → CO2 + Nicotinate D-ribonucleotide + Diphosphate  (cytosol)

96. 4-Hydroxy-L-threonine kinase, EC 2.7.1
   4-Hydroxy-L-threonine + ATP → ADP + H+ + O-Phospho-4-hydroxy-L-threonine  (cytosol)

97. 4-Hydroxy-L-threonine synthase, EC 4.2.3.1
   H2O + O-Phospho-4-hydroxy-L-threonine → 4-Hydroxy-L-threonine + Phosphate  (cytosol)
   Genes: k141_22_480